Lactobacillus aquaticus DSM 21051 (Tjmoutinho/Lactobacillus): Arginine and proline metabolism
Organism: Liquorilactobacillus aquaticus DSM 21051
23 reactions and 22 genes.
The model file names no subsystems; reactions are grouped by the subsystem or pathway that their identifiers have in BiGG, VMH, KEGG or MetaCyc, so a group may be only a fragment of its pathway.

- H2O + H+ + Creatinine <-> NH3 + N-Methylhydantoin in the cytosol. Creatinine iminohydrolase (EC 3.5.4.1, 3.5.4.21), encoded by 1423725_._3_._peg_._1186.
- NH3 + 2,5-Dioxopentanoate -> H2O + H+ + 1-Pyrroline-4-hydroxy-2-carboxylate in the cytosol. 1-Pyrroline-4-hydroxy-2-carboxylate aminohydrolase (decyclizing) (EC 3.5.4.22), encoded by 1423725_._3_._peg_._1184.
- H2O + NADP + gamma-glutamyl-gamma-butyraldehyde -> NADPH + 2 H+ + gamma-Glutamyl-GABA in the cytosol. gamma-glutamyl-gamma aminobutyric acid dehydrogenase (EC 1.2.1.-), encoded by 1423725_._3_._peg_._205 or 1423725_._3_._peg_._814.
- H2O + L-Arginine -> NH3 + Citrulline in the cytosol. L-Arginine iminohydrolase (EC 3.5.3.6), encoded by (1423725_._3_._peg_._1534 or 1423725_._3_._peg_._1999) or (1423725_._3_._peg_._1534 or 1423725_._3_._peg_._1999).
- 2-Oxoglutarate + N-Acetylornithine <-> L-Glutamate + 2-Acetamido-5-oxopentanoate in the cytosol. N2-Acetyl-L-ornithine:2-oxoglutarate aminotransferase (EC 2.6.1.11), encoded by 1423725_._3_._peg_._275.
- ATP + L-Glutamate <-> ADP + L-Glutamyl 5-phosphate in the cytosol. ATP:L-glutamate 5-phosphotransferase (EC 2.7.2.11), encoded by 1423725_._3_._peg_._1902.
- NADPH + H+ + L-Glutamyl 5-phosphate -> NADP + Phosphate + L-Glutamate5-semialdehyde in the cytosol. L-glutamate-5-semialdehyde:NADP+ 5-oxidoreductase (phosphorylating) (EC 1.2.1.41), encoded by 1423725_._3_._peg_._1901.
- L-Glutamate5-semialdehyde -> H2O + H+ + 1-Pyrroline-5-carboxylate in the cytosol. L-glutamate 5-semialdehyde dehydratase (spontaneous), no gene assigned.
- NADP + L-Proline <-> NADPH + 2 H+ + 1-Pyrroline-5-carboxylate in the cytosol. L-Proline:NADP+ 5-oxidoreductase (EC 1.5.1.2), encoded by 1423725_._3_._peg_._1466 or 1423725_._3_._peg_._463.
- NAD + L-Proline <-> NADH + 2 H+ + 1-Pyrroline-5-carboxylate in the cytosol. L-Proline:NAD+ 5-oxidoreductase (EC 1.5.1.2), encoded by 1423725_._3_._peg_._1466 or 1423725_._3_._peg_._463.
- Acetyl-CoA + L-Glutamate -> CoA + H+ + N-Acetyl-L-glutamate in the cytosol. Acetyl-CoA:L-glutamate N-acetyltransferase (EC 2.3.1.1), encoded by 1423725_._3_._peg_._273.
- L-Glutamate + N-Acetylornithine <-> Ornithine + N-Acetyl-L-glutamate in the cytosol. N2-Acetyl-L-ornithine:L-glutamate N-acetyltransferase (EC 2.3.1.35), encoded by 1423725_._3_._peg_._273.
- Ornithine + H+ -> CO2 + Putrescine in the cytosol. L-ornithine carboxy-lyase (putrescine-forming) (EC 4.1.1.17), encoded by 1423725_._3_._peg_._1217 or 1423725_._3_._peg_._1598.
- L-Arginine + GABA <-> Ornithine + 4-Guanidinobutanoate in the cytosol. L-Arginine:4-aminobutanoate amidinotransferase (EC 2.1.4.1), encoded by 1423725_._3_._peg_._1540.
- Ornithine + Carbamoylphosphate -> Phosphate + H+ + Citrulline in the cytosol. Carbamoyl-phosphate:L-ornithine carbamoyltransferase (EC 2.1.3.3), encoded by 1423725_._3_._peg_._276.
- H2O + 4-Guanidinobutanoate <-> Urea + GABA in the cytosol. 4-Guanidinobutanoate amidinohydrolase (EC 3.5.3.7), encoded by 1423725_._3_._peg_._2307.
- ATP + N-Acetyl-L-glutamate <-> ADP + n-acetylglutamyl-phosphate in the cytosol. ATP:N-acetyl-L-glutamate 5-phosphotransferase (EC 2.7.2.8), encoded by 1423725_._3_._peg_._274 or 1423725_._3_._peg_._274.
- NADPH + H+ + n-acetylglutamyl-phosphate -> NADP + Phosphate + 2-Acetamido-5-oxopentanoate in the cytosol. N-acetyl-L-glutamate-5-semialdehyde:NADP+ 5-oxidoreductase (phosphrylating) (EC 1.2.1.38), encoded by 1423725_._3_._peg_._272.
- H2O + 4-Guanidinobutanamide -> NH3 + 4-Guanidinobutanoate in the cytosol. 4-Guanidinobutanamide amidohydrolase (EC 3.5.1.4), encoded by 1423725_._3_._peg_._52.
- H2O + NAD + 4-Aminobutanal -> NADH + 2 H+ + GABA in the cytosol. 4-aminobutanal:NAD+ 1-oxidoreductase (EC 1.2.1.-, 1.2.1.19, 1.2.1.3), encoded by 1423725_._3_._peg_._205 or 1423725_._3_._peg_._814.
- H2O + NAD + gamma-glutamyl-gamma-butyraldehyde -> NADH + 2 H+ + gamma-Glutamyl-GABA in the cytosol. rxn05126 (EC 1.2.1.-), encoded by 1423725_._3_._peg_._205 or 1423725_._3_._peg_._814.
- 2 H2O + 2 H+ + N2-Succinyl-L-arginine -> CO2 + 2 NH3 + N2-Succinyl-L-ornithine in the cytosol. N2-succinyl-L-arginine iminohydrolase (decarboxylating) (EC 2.6.1.69, 3.5.3.23), encoded by 1423725_._3_._peg_._1534 or 1423725_._3_._peg_._1999.
- H2O + 3 H+ + Allophanate -> 2 CO2 + 2 NH3 in the cytosol. Urea-1-carboxylate amidohydrolase (EC 3.5.1.54), encoded by 1423725_._3_._peg_._2287 and 1423725_._3_._peg_._2288.

Genes: 1423725_._3_._peg_._1902, 1423725_._3_._peg_._273, 1423725_._3_._peg_._1186, 1423725_._3_._peg_._1217, 1423725_._3_._peg_._1598, 1423725_._3_._peg_._1184, 1423725_._3_._peg_._205, 1423725_._3_._peg_._814, 1423725_._3_._peg_._1534, 1423725_._3_._peg_._1999, 1423725_._3_._peg_._275, 1423725_._3_._peg_._52, 1423725_._3_._peg_._2307, 1423725_._3_._peg_._274, 1423725_._3_._peg_._1466, 1423725_._3_._peg_._463, 1423725_._3_._peg_._1540, 1423725_._3_._peg_._1901, 1423725_._3_._peg_._272, 1423725_._3_._peg_._2287, 1423725_._3_._peg_._2288, 1423725_._3_._peg_._276